One subsystem of Clostridium difficile 630 (csbl/Jenior_CdifficileGENRE_2021), a genome-scale metabolic model of Clostridioides difficile 630: 4 reactions and 2 genes.
The model file names no subsystems; reactions are grouped by the subsystem or pathway that their identifiers have in BiGG, VMH, KEGG or MetaCyc, so a group may be only a fragment of its pathway.

1. geranal dehydrogenase, EC 1.2.1.-, 1.2.1.86
   H2O + NAD + Geranial ⇌ NADH + 2 H+ + Geranic acid  (cytosol)
   Genes: 272563.8.peg.3377

2. 3-hydroxy-3-(4-methylpent-3-en-1-yl)glutaryl-CoA acetate-lyase (7-methyl-3-oxooct-6-enoyl-CoA-forming), EC 4.1.3.26, 4.1.3.4
   3-Hydroxy-3-(4-methylpent-3-en-1-yl)glutaryl-CoA ⇌ Acetate + 7-Methyl-3-oxo-6-octenoyl-CoA  (cytosol)
   Genes: 272563.8.peg.2355

3. citronellal dehydrogenase, EC 1.2.1.-
   H2O + NAD + (R)-(+)-Citronellal ⇌ NADH + 2 H+ + Citronellate  (cytosol)
   Genes: 272563.8.peg.3377

4. citronellal dehydrogenase, EC 1.2.1.-
   H2O + NAD + (S)-(-)-Citronellal ⇌ NADH + 2 H+ + Citronellate  (cytosol)
   Genes: 272563.8.peg.3377

Subsystem: Geraniol degradation